glycerol degradation to butanol in an organism or community that the file does not name
Subsystem of Generated by homology with MetaCyc database (JunGeng/Microbiota-D3), a genome-scale metabolic model of an organism or community that the file does not name. It holds 5 reactions and 6 genes.

1. glyceraldehyde-3-phosphate dehydrogenase;NAD-dependent glyceraldehyde-3-phosphate dehydrogenase;NAD+-dependent glyceraldehyde-3-phosphate dehydrogenase;glyceraldehyde 3-phosphate dehydrogenase, EC 1.2.1.12
   D-glyceraldehyde 3-phosphate + NAD+ + phosphate <=> 3-phospho-D-glyceroyl-phosphate + NADH + H+  (system)
   Genes: WP_003527867.1
   Rhea 10303; KEGG R01061

2. phosphoglycerate kinase;3-phosphoglycerate kinase, EC 2.7.2.3
   ATP + 3-phospho-D-glycerate <=> ADP + 3-phospho-D-glyceroyl-phosphate  (system)
   Genes: WP_022236228.1
   Rhea 14804; KEGG R01512

3. 2,3-bisphosphoglycerate-independent phosphoglycerate mutase;2,3-bisphosphoglycerate-dependent phosphoglycerate mutase;cofactor-independent phosphoglycerate mutase, EC 5.4.2.12
   2-phospho-D-glycerate <=> 3-phospho-D-glycerate  (system)
   Genes: WP_003528325.1 or WP_003529016.1
   Rhea 15904; KEGG R01518

4. triose phosphate isomerase;D-glyceraldehyde-3-phosphate aldose-ketose-isomerase;triosephosphate isomerase;triose-phosphate isomerase, EC 5.3.1.1
   D-glyceraldehyde 3-phosphate <=> glycerone phosphate  (system)
   Genes: WP_003529015.1 or WP_022236228.1
   Rhea 18588; KEGG R01015

5. pyruvate kinase, EC 2.7.1.40
   ADP + phosphoenolpyruvate + H+ => ATP + pyruvate  (system)
   Genes: WP_003534214.1
   Rhea 18157; KEGG R00200